SGB_006 (petemeng/metagenomics-best-practices): 4-oxopentanoate degradation
Organism: an organism or community that the file does not name
30 reactions and 11 genes.

reaction | equation | compartment | EC | gene rule | PMID
Succinyl-CoA:acetyl-CoA C-acyltransferase | CoA + 3-Oxoadipyl-CoA => Acetyl-CoA + Succinyl-CoA | cytosol | 2.3.1.16, 2.3.1.9 | SGB_006__k141_11531_14 or SGB_006__k141_28421_6 or SGB_006__k141_57097_2 | -
Acetyl-CoA:acetyl-CoA C-acetyltransferase | 2 Acetyl-CoA <=> CoA + Acetoacetyl-CoA | cytosol | 2.3.1.16, 2.3.1.9 | SGB_006__k141_11531_14 or SGB_006__k141_28421_6 or SGB_006__k141_57097_2 | -
(R)-3-Hydroxybutanoyl-CoA:NADP+ oxidoreductase | H+ + NADPH + Acetoacetyl-CoA => NADP + (R)-3-Hydroxybutanoyl-CoA | cytosol | 1.1.1.36 | SGB_006__k141_11531_13 or SGB_006__k141_51712_2 or SGB_006__k141_6409_2 | -
(S)-3-Hydroxybutanoyl-CoA:NADP+ oxidoreductase | 2 H+ + NADPH + Acetoacetyl-CoA => NADP + 3-Hydroxybutanoyl-CoA | cytosol | 1.1.1.36 | SGB_006__k141_11531_13 or SGB_006__k141_51712_2 or SGB_006__k141_6409_2 | -
3_Hydroxybutyryl_CoA_reductase | NAD + M_3_Hydroxybutyryl_CoA <=> 2 H+ + NADH + Acetoacetyl-CoA | cytosol | 1.1.1.36 | SGB_006__k141_11531_13 or SGB_006__k141_51712_2 or SGB_006__k141_6409_2 | -
acetyl-CoA:propanoyl-CoA 2-C-acetyltransferase | Acetyl-CoA + Propionyl-CoA <=> CoA + 2-Methylacetoacetyl-CoA | cytosol | 2.3.1.16, 2.3.1.9 | SGB_006__k141_11531_14 or SGB_006__k141_28421_6 or SGB_006__k141_57097_2 | -
butanoyl-CoA:acetyl-CoA C-butanoyltransferase | Acetyl-CoA + Butyryl-CoA <=> CoA + 3-Oxohexanoyl-CoA | cytosol | 2.3.1.16, 2.3.1.9 | SGB_006__k141_11531_14 or SGB_006__k141_28421_6 or SGB_006__k141_57097_2 | -
(3R)-3-Hydroxyacyl-CoA:NADP+ oxidoreductase | H+ + NADPH + 3-Oxohexanoyl-CoA <=> NADP + (R)-Hydroxyhexanoyl-CoA | cytosol | 1.1.1.36 | SGB_006__k141_11531_13 or SGB_006__k141_51712_2 or SGB_006__k141_6409_2 | -
Octanoyl-CoA:acetyl-CoA C-acyltransferase | Acetyl-CoA + Octanoyl-CoA <=> CoA + 3-Oxodecanoyl-CoA | cytosol | 2.3.1.16, 2.3.1.9 | SGB_006__k141_11531_14 or SGB_006__k141_28421_6 or SGB_006__k141_57097_2 | -
(3R)-3-Hydroxyacyl-CoA:NADP+ oxidoreductase | H+ + NADPH + 3-Oxodecanoyl-CoA <=> NADP + (R)-Hydroxydecanoyl-CoA | cytosol | 1.1.1.36 | SGB_006__k141_11531_13 or SGB_006__k141_51712_2 or SGB_006__k141_6409_2 | -
myristoyl-CoA:acetylCoA C-myristoyltransferase | Acetyl-CoA + Myristoyl-CoA <=> CoA + 3-Oxopalmitoyl-CoA | cytosol | 2.3.1.16, 2.3.1.9 | SGB_006__k141_11531_14 or SGB_006__k141_28421_6 or SGB_006__k141_57097_2 | -
Decanoyl-CoA:acetyl-CoA C-acyltransferase | Acetyl-CoA + Decanoyl-CoA <=> CoA + 3-Oxododecanoyl-CoA | cytosol | 2.3.1.16, 2.3.1.9 | SGB_006__k141_11531_14 or SGB_006__k141_28421_6 or SGB_006__k141_57097_2 | -
(R)-Hydroxyacyl-CoA:NADP oxidoreductase | H+ + NADPH + 3-Oxododecanoyl-CoA <=> NADP + (R)-3-Hydroxydodecanoyl-CoA | cytosol | 1.1.1.36 | SGB_006__k141_11531_13 or SGB_006__k141_51712_2 or SGB_006__k141_6409_2 | -
Hexanoyl-CoA:acetyl-CoA C-acyltransferase | Acetyl-CoA + Hexanoyl-CoA <=> CoA + 3-Oxooctanoyl-CoA | cytosol | 2.3.1.16, 2.3.1.9 | SGB_006__k141_11531_14 or SGB_006__k141_28421_6 or SGB_006__k141_57097_2 | -
(3R)-3-Hydroxyacyl-CoA:NADP+ oxidoreductase | H+ + NADPH + 3-Oxooctanoyl-CoA <=> NADP + (R)-Hydroxyoctanoyl-CoA | cytosol | 1.1.1.36 | SGB_006__k141_11531_13 or SGB_006__k141_51712_2 or SGB_006__k141_6409_2 | -
rxn03796 | CoA + Benzoyl acetyl-CoA <=> H+ + Acetyl-CoA + Benzoyl-CoA | cytosol | 2.3.1.16, 2.3.1.9 | SGB_006__k141_11531_14 or SGB_006__k141_28421_6 or SGB_006__k141_57097_2 | -
Acyl-CoA:acetyl-CoA C-acyltransferase | Acetyl-CoA + Acyl-CoA <=> CoA + 3-Oxoacyl-CoA | cytosol | 2.3.1.16, 2.3.1.9 | SGB_006__k141_11531_14 or SGB_006__k141_28421_6 or SGB_006__k141_57097_2 | -
(3R)-3-Hydroxyacyl-CoA:NADP+ oxidoreductase | NADP + (R)-3-Hydroxyacyl-CoA <=> H+ + NADPH + 3-Oxoacyl-CoA | cytosol | 1.1.1.36 | SGB_006__k141_11531_13 or SGB_006__k141_51712_2 or SGB_006__k141_6409_2 | -
Lauroyl-CoA:acetyl-CoA C-acyltransferase | Acetyl-CoA + Lauroyl-CoA <=> CoA + 3-Oxotetradecanoyl-CoA | cytosol | 2.3.1.16, 2.3.1.9 | SGB_006__k141_11531_14 or SGB_006__k141_28421_6 or SGB_006__k141_57097_2 | -
(3R)-3-Hydroxyacyl-CoA:NADP+ oxidoreductase | H+ + NADPH + 3-Oxotetradecanoyl-CoA <=> NADP + (R)-3-hydroxytetradecanoyl-coa | cytosol | 1.1.1.36 | SGB_006__k141_11531_13 or SGB_006__k141_51712_2 or SGB_006__k141_6409_2 | -
rxn07681 | Acetyl-CoA + OPC6-CoA <=> CoA + 3-Oxo-OPC8-CoA | cytosol | 2.3.1.16, 2.3.1.9 | SGB_006__k141_11531_14 or SGB_006__k141_28421_6 or SGB_006__k141_57097_2 | -
rxn07685 | Acetyl-CoA + OPC4-CoA <=> CoA + 3-Oxo-OPC6-CoA | cytosol | 2.3.1.16, 2.3.1.9 | SGB_006__k141_11531_14 or SGB_006__k141_28421_6 or SGB_006__k141_57097_2 | -
rxn07689 | Acetyl-CoA + (+)-7-Isojasmonic acid CoA <=> CoA + 3-Oxo-OPC4-CoA | cytosol | 2.3.1.16, 2.3.1.9 | SGB_006__k141_11531_14 or SGB_006__k141_28421_6 or SGB_006__k141_57097_2 | -
rxn07727 | Acetyl-CoA + (4Z,7Z,10Z,13Z,16Z,19Z)-Docosahexaenoyl-CoA <=> CoA + (6Z,9Z,12Z,15Z,18Z,21Z)-3-Oxotetracosahexa-6,9,12,15,18,21-enoyl-CoA | cytosol | 2.3.1.16, 2.3.1.9 | SGB_006__k141_11531_14 or SGB_006__k141_28421_6 or SGB_006__k141_57097_2 | -
rxn07743 | Acetyl-CoA + (4Z,7Z,10Z,13Z,16Z)-Docosapentaenoyl-CoA <=> CoA + (6Z,9Z,12Z,15Z,18Z)-3-Oxotetracosapenta-6,9,12,15,18-enoyl-CoA | cytosol | 2.3.1.16, 2.3.1.9 | SGB_006__k141_11531_14 or SGB_006__k141_28421_6 or SGB_006__k141_57097_2 | -
7-methyl-3-oxo-6-octenoyl-CoA:acetyl-CoA C-acyltransferase | CoA + 7-Methyl-3-oxo-6-octenoyl-CoA <=> Acetyl-CoA + 5-Methylhex-4-enoyl-CoA | cytosol | 2.3.1.16, 2.3.1.9 | SGB_006__k141_11531_14 or SGB_006__k141_28421_6 or SGB_006__k141_57097_2 | -
3-methylcrotonyl-CoA:acetyl-CoA C-acyltransferase | CoA + 5-Methyl-3-oxo-4-hexenoyl-CoA <=> H+ + Acetyl-CoA + Dimethylacryloyl-CoA | cytosol | 2.3.1.16, 2.3.1.9 | SGB_006__k141_11531_14 or SGB_006__k141_28421_6 or SGB_006__k141_57097_2 | -
Butanoate:CoA ligase (AMP-forming) | ATP + CoA + Butyrate => PPi + H+ + AMP + Butyryl-CoA | cytosol | 6.2.1.2, 6.2.1.3 | SGB_006__k141_14574_10 or SGB_006__k141_26827_2 or SGB_006__k141_30010_7 or SGB_006__k141_45418_13 or SGB_006__k141_46508_5 | -
acetyl-CoA C-acyltransferase, putative / 3-ketoacyl-CoA thiolase, putative | CoA + 3alpha,7alpha-Dihydroxy-5beta-24-oxocholestanoyl-CoA => Propionyl-CoA + Chenodeoxyglycocholoyl-CoA | cytosol | 2.3.1.16, 2.3.1.9 | SGB_006__k141_11531_14 or SGB_006__k141_28421_6 or SGB_006__k141_57097_2 | -
3-ketoacyl-CoA thiolase | CoA + 3-Oxostearoyl-CoA => H+ + Acetyl-CoA + Palmitoyl-CoA | cytosol | 2.3.1.16, 2.3.1.9 | SGB_006__k141_11531_14 or SGB_006__k141_28421_6 or SGB_006__k141_57097_2 | -